Drug metabolism - cytochrome P450 in Streptococcus suis SC84
Subsystem of 568813.3 (emmamglass/PATHGENN), a genome-scale metabolic model of Streptococcus suis SC84. It holds 4 reactions and 6 genes.
The model file names no subsystems; reactions are grouped by the subsystem or pathway that their identifiers have in BiGG, VMH, KEGG or MetaCyc, so a group may be only a fragment of its pathway.
Gene identifiers with a prefix, such as ssb:SSUBM407_0251, appear to be sequence matches in KEGG and can belong to other species.

reaction | equation | compartment | EC | gene rule | PMID
2-phenyl-1,3-propanediol monocarbamate:NAD+ oxidoreductase | 2-Phenyl-1,3-propanediol monocarbamate + NAD <=> 3-Carbamoyl-2-phenylpropionaldehyde + NADH + H+ | cytosol | 1.1.1.1 | ssb:SSUBM407_0251 or ssi:SSU1217 or lpl:lp_0082 | -
4-hydroxy-5-phenyltetrahydro-1,3-oxazin-2-one:NAD+ oxidoreductase | 4-Hydroxy-5-phenyltetrahydro-1,3-oxazin-2-one + NAD => 5-Phenyl-1,3-oxazinane-2,4-dione + NADH + H+ | cytosol | 1.1.1.1 | ssb:SSUBM407_0251 or ssi:SSU1217 or lpl:lp_0082 | -
alcophosphamide:NAD+ oxidoreductase | Aldophosphamide + NADH + H+ <=> Alcophosphamide + NAD | cytosol | 1.1.1.1 | ssb:SSUBM407_0251 or ssi:SSU1217 or lpl:lp_0082 | -
4-Glutathionyl Cyclophosphamide Hydrolase | GSH + Aldophosphamide <=> 4-Glutathionyl cyclophosphamide + H2O | cytosol | 2.5.1.18 | sar:SAR0971 or sbf:JCM31447_22030 or sjp:SJA_C1-19860 | -

Genes: ssb:SSUBM407_0251, ssi:SSU1217, lpl:lp_0082, sar:SAR0971, sbf:JCM31447_22030, sjp:SJA_C1-19860